Cardiolipin Biosynthesis CL(i-15:0/i-15:0/i-20:0/25:0) (PW600103)

Organism: Bos taurus
Category: Metabolic
Propagated by homology from PW453025

Description
Cardiolipin (CL) is an important component of the inner mitochondrial membrane where it constitutes about 20% of the total lipid composition. It is essential for the optimal function of numerous enzymes that are involved in mitochondrial energy metabolism (Wikipedia). Cardiolipin biosynthesis occurs mainly in the mitochondria, but there also exists an alternative synthesis route for CDP-diacylglycerol that takes place in the endoplasmic reticulum. This second route may supplement this pathway. All membrane-localized enzymes are coloured dark green in the image. First, dihydroxyacetone phosphate (or glycerone phosphate) from glycolysis is used by the cytosolic enzyme glycerol-3-phosphate dehydrogenase [NAD(+)] to synthesize sn-glycerol 3-phosphate. Second, the mitochondrial outer membrane enzyme glycerol-3-phosphate acyltransferase esterifies an acyl-group to the sn-1 position of sn-glycerol 3-phosphate to form 1-acyl-sn-glycerol 3-phosphate (lysophosphatidic acid or LPA). Third, the enzyme 1-acyl-sn-glycerol-3-phosphate acyltransferase converts LPA into phosphatidic acid (PA or 1,2-diacyl-sn-glycerol 3-phosphate) by esterifying an acyl-group to the sn-2 position of the glycerol backbone. PA is then transferred to the inner mitochondrial membrane to continue cardiolipin synthesis. Fourth, magnesium-dependent phosphatidate cytidylyltransferase catalyzes the conversion of PA into CDP-diacylglycerol. Fifth, CDP-diacylglycerol--glycerol-3-phosphate 3-phosphatidyltransferase synthesizes phosphatidylglycerophosphate (PGP). Sixth, phosphatidylglycerophosphatase and protein-tyrosine phosphatase dephosphorylates PGP to form phosphatidylglycerol (PG). Last, cardiolipin synthase catalyzes the synthesis of cardiolipin by transferring a phosphatidyl group from a second CDP-diacylglycerol to PG. It requires a divalent metal cation cofactor.

Proteins
Glycerol-3-phosphate dehydrogenase [NAD(+)], cytoplasmic (GPD1, Q5EA88); Glycerol-3-phosphate dehydrogenase [NAD(+)], cytoplasmic (GPD1, Q2HJE6); Phosphatidate cytidylyltransferase 2 (CDS2, A0JNC1); CDP-diacylglycerol--glycerol-3-phosphate 3-phosphatidyltransferase, mitochondrial (PGS1, Q2KJ28); Glycerol-3-phosphate acyltransferase; 1-Acyl-sn-glycerol-3-phosphate acyltransferase epsilon; Phosphatidylglycerophosphatase and protein-tyrosine phosphatase 1; Cardiolipin synthase

Genes in the diagram
GPAM, AGPAT4, PTPMT1, CRLS1

Metabolites
CDP-DG(i-15:0/i-15:0); Coenzyme A; Cytidine monophosphate; Cytidine triphosphate; Dihydroxyacetone phosphate; Glycerol 3-phosphate; Hydrogen Ion; Isopentadecanoyl-CoA; LysoPA(i-15:0/0:0); NAD; NADH; PA(i-15:0/i-15:0); PG(16:0/16:0); Phosphate; Pyrophosphate; Water

Reactions among these elements
1. Dihydroxyacetone phosphate + NADH => Glycerol 3-phosphate + NAD; enzyme: Glycerol-3-phosphate dehydrogenase [NAD(+)], cytoplasmic (GPD1)
2. Isopentadecanoyl-CoA + Glycerol 3-phosphate => Coenzyme A + LysoPA(i-15:0/0:0); enzyme: Glycerol-3-phosphate acyltransferase